Propanoate metabolism in Citrobacter portucalensis
Subsystem of 1639133.19 (emmamglass/ProbioticsAndWomensHealth), a genome-scale metabolic model of Citrobacter portucalensis. It holds 18 reactions and 33 genes.
The model file names no subsystems; reactions are grouped by the subsystem or pathway that their identifiers have in BiGG, VMH, KEGG or MetaCyc, so a group may be only a fragment of its pathway.
Identifiers like bpe:BP0379 are KEGG genes, often of other species, which seem to stand in for this genome's matching genes.

1. 2-Hydroxybutyrate:NAD+ oxidoreductase (rxn00741_c), EC 1.1.1.27
   2-Hydroxybutyrate + NAD <=> NADH + H+ + 2-Oxobutyrate  (cytosol)
   Genes: bpe:BP0379

2. 2-Oxobutanoate formate lyase (rxn35425_c), EC 2.3.1.-, 2.3.1.54
   CoA + 2-Oxobutyrate <=> Formate + Propionyl-CoA  (cytosol)
   Genes: pds:CAY62_10190 or cyo:CD187_15300 or cpot:FOB25_10205 or cpot:FOB25_03545 or cpot:FOB25_14325

3. PTAALT-RXN (rxn28107_c), EC 2.3.1.-, 2.3.1.222, 2.3.1.8
   Propionyl-CoA + Phosphate <=> CoA + Propionyl phosphate  (cytosol)
   Genes: rtg:NCTC13098_06494 or cpot:FOB25_20490 or cyo:CD187_07675

4. ATP:propanoate phosphotransferase (rxn28091_c), EC 2.7.2.1, 2.7.2.15
   ATP + Propionate <=> ADP + Propionyl phosphate  (cytosol)
   Genes: cpot:FOB25_14320 or cyo:CD187_09130 or cyo:CD187_07680

5. Propanoyl-Coa:Oxaloacetate C-Propanoyltransferase (rxn32739_c), EC 2.3.3.5, 4.1.3.31
   H2O + Oxaloacetate + Propionyl-CoA => 2-Methylcitrate + CoA + H+  (cytosol)
   Genes: cyo:CD187_18670

6. 2-Hydroxybutane-1,2,3-tricarboxylate hydro-lyase (rxn33492_c), EC 4.2.1.79
   2-Methylcitrate <=> cis-2-Methylaconitate + H2O  (cytosol)
   Genes: cyo:CD187_18665

7. 2-Methylisocitrate Dehydratase (rxn33789_c), EC 4.2.1.99
   H2O + cis-2-Methylaconitate <=> Methylisocitrate  (cytosol)
   Genes: cpot:FOB25_07025

8. (2S,3R)-3-Hydroxybutane-1,2,3-tricarboxylate pyruvate-lyase (rxn31866_c), EC 4.1.3.30
   Methylisocitrate <=> Pyruvate + Succinate  (cytosol)
   Genes: cpot:FOB25_06135

9. Propionyladenylate:Coa Propionyltransferase (rxn35424_c), EC 6.2.1.1, 6.2.1.17
   CoA + Propionyladenylate <=> AMP + H+ + Propionyl-CoA  (cytosol)
   Genes: cpot:FOB25_06120 or lok:Loa_02491 or cpot:FOB25_09490 or hyb:Q5W_03760

10. Propanoate:CoA ligase (ADP-forming) (rxn00669_c), EC 6.2.1.13
   Propionate + ATP + CoA <=> ADP + Phosphate + Propionyl-CoA  (cytosol)
   Genes: tag:Tagg_0726

11. ATP:propanoate adenyltransferase (rxn35418_c), EC 6.2.1.1, 6.2.1.17
   ATP + Propionate => Propionyladenylate + PPi  (cytosol)
   Genes: cpot:FOB25_06120 or lok:Loa_02491 or cpot:FOB25_09490 or hyb:Q5W_03760

12. Propane-1,2-Diol Hydro-Lyase (rxn15325_c), EC 4.2.1.28
   (2S)-propane-1,2-diol => Propanal + H2O  (cytosol)
   Genes: rgn:RGna_06690 or cyo:CD187_09205 or cyo:CD187_09210 or cbra:A6J81_01115

13. Propane-1,3-diol:NAD+ 1-oxidoreductase (rxn01710_c), EC 1.1.1.1, 1.1.1.202
   NADH + H+ + Propanal <=> Optal + NAD  (cytosol)
   Genes: cpot:FOB25_14570 or yel:LC20_02023 or cpot:FOB25_20465

14. Propane-1,2-diol:NAD+ oxidoreductase (rxn01615_c), EC 1.1.1.77
   1,2-Propanediol + NAD <=> NADH + H+ + L-Lactaldehyde  (cytosol)
   Genes: cpot:FOB25_16195

15. (S)-Methylmalonyl-Coa Carboxy-Lyase (Propanoyl-Coa-Forming) (rxn00672_c), EC 4.1.1.41, 4.1.1.94, 7.2.4.3
   D-methylmalonyl-CoA + H+ => CO2 + Propionyl-CoA  (cytosol)
   Genes: cyo:CD187_04195

16. Acetoacetyl-CoA:acetate CoA-transferase (rxn00990_c), EC 2.8.3.-, 2.8.3.8
   Acetate + Acetoacetyl-CoA <=> Acetyl-CoA + Acetoacetate  (cytosol)
   Genes: cpot:FOB25_01120

17. Glycerone-Phosphate Phosphate-Lyase (Methylglyoxal-Forming) (rxn00748_c), EC 4.2.3.3
   Glycerone-phosphate => Phosphate + 2-Oxopropanal  (cytosol)
   Genes: cyo:CD187_15020

18. R02528 (rxn26078_c), EC 1.1.1.-
   NADPH + H+ + 2-Oxopropanal <=> Acetol + NADP  (cytosol)
   Genes: cpot:FOB25_15120

Genes: rtg:NCTC13098_06494, cpot:FOB25_20490, cyo:CD187_07675, cyo:CD187_18670, pds:CAY62_10190, cyo:CD187_15300, cpot:FOB25_10205, cpot:FOB25_03545, cpot:FOB25_14325, cpot:FOB25_15120, cyo:CD187_18665, bpe:BP0379, cpot:FOB25_06120, lok:Loa_02491, cpot:FOB25_09490, hyb:Q5W_03760, cpot:FOB25_06135, rgn:RGna_06690, cyo:CD187_09205, cyo:CD187_09210, cbra:A6J81_01115, cpot:FOB25_16195, cyo:CD187_04195, cpot:FOB25_01120, cpot:FOB25_14320, cyo:CD187_09130, cyo:CD187_07680, cpot:FOB25_14570, yel:LC20_02023, cpot:FOB25_20465, cyo:CD187_15020, cpot:FOB25_07025, tag:Tagg_0726